BOM_ss5_draft (dr-richard-barker/Myco_tissue_RNAseq): Aminobenzoate degradation
Organism: an organism or community that the file does not name
3 reactions and 13 genes.
The model file names no subsystems; reactions are grouped by the subsystem or pathway that their identifiers have in BiGG, VMH, KEGG or MetaCyc, so a group may be only a fragment of its pathway.

1. 4-Nitrophenyl phosphate phosphohydrolase, EC 3.1.3.1, 3.1.3.2, 3.1.3.41
   4-Nitrophenyl phosphate + H2O → PNP + Phosphate  (cytosol)
   Genes: KAN1671190.1 or KAN1671556.1 or KAN1671652.1 or KAN1675076.1 or KAN1685473.1 or KAN1688578.1 or KAN1688587.1

2. Acylamide aminohydrolase, EC 3.5.1.4
   Benzamide + H2O → Benzoate + NH3  (cytosol)
   Genes: KAN1675200.1 or KAN1682782.1 or KAN1692614.1

3. vanillin:NAD oxidoreductase, EC 1.2.1.67
   Vanillin + H2O + NAD ⇌ Vanillate + NADH + 2 H+  (cytosol)
   Genes: KAN1672386.1 or KAN1683434.1 or KAN1692870.1